De Novo Triacylglycerol Biosynthesis TG(20:4(5Z,8Z,11Z,14Z)/20:4(5Z,8Z,11Z,14Z)/22:5(7Z,10Z,13Z,16Z,19Z)) (SMP0092069, PW093090)

Organism: Rattus norvegicus
Category: Metabolite Pathway / Metabolic
Propagated by homology from SMP0024884

Description
A triglyceride (TG, triacylglycerol, TAG, or triacylglyceride) is an ester derived from glycerol and three fatty acids. Triglycerides are the main constituents of body fat in humans and other animals, as well as vegetable fat. They are also present in the blood to enable the bidirectional transference of adipose fat and blood glucose from the liver, and are a major component of human skin oils (Wikipedia). De novo biosynthesis of triglycerides is also known as the phosphatidic acid pathway, and it is mainly associated with the liver and adipose tissue. All membrane-localized enzymes are coloured dark green in the image. First, dihydroxyacetone phosphate (or glycerone phosphate) from glycolysis is used by the cytosolic enzyme glycerol-3-phosphate dehydrogenase [NAD(+)] to synthesize sn-glycerol 3-phosphate. Second, the mitochondrial outer membrane enzyme glycerol-3-phosphate acyltransferase esterifies an acyl-group to the sn-1 position of sn-glycerol 3-phosphate to form 1-acyl-sn-glycerol 3-phosphate (lysophosphatidic acid or LPA). The next three steps are localized to the endoplasmic reticulum membrane. The enzyme 1-acyl-sn-glycerol-3-phosphate acyltransferase converts LPA into phosphatidic acid (1,2-diacyl-sn-glycerol 3-phosphate) by esterifying an acyl-group to the sn-2 position of the glycerol backbone. Next, magnesium-dependent phosphatidate phosphatase catalyzes the conversion of phosphatidic acid into diacylglycerol. Last, the enzyme diacylglycerol O-acyltransferase synthesizes triacylglycerol from diacylglycerol and a fatty acyl-CoA.

Reactions
1. NADH + Dihydroxyacetone phosphate + Hydrogen Ion => NAD + Glycerol 3-phosphate; enzyme: Glycerol-3-phosphate dehydrogenase [NAD(+)], cytoplasmic (Gpd1l)
2. Arachidonyl-CoA + Glycerol 3-phosphate => Coenzyme A + LPA(20:4(5Z,8Z,11Z,14Z)/0:0); enzyme: Glycerol-3-phosphate acyltransferase 2, mitochondrial (Gpat2)
3. Transport: LPA(20:4(5Z,8Z,11Z,14Z)/0:0) [Mitochondrial Outer Membrane] => LPA(20:4(5Z,8Z,11Z,14Z)/0:0) [Endoplasmic Reticulum Membrane]
4. LPA(20:4(5Z,8Z,11Z,14Z)/0:0) + Arachidonyl-CoA => Coenzyme A + PA(20:4(5Z,8Z,11Z,14Z)/20:4(5Z,8Z,11Z,14Z)); enzyme: 1-acylglycerol-3-phosphate O-acyltransferase 1
5. Water + PA(20:4(5Z,8Z,11Z,14Z)/20:4(5Z,8Z,11Z,14Z)) => Phosphate + DG(20:4(5Z,8Z,11Z,14Z)/20:4(5Z,8Z,11Z,14Z)/0:0); enzyme: Lipin 2
6. Clupanodonoyl-CoA + DG(20:4(5Z,8Z,11Z,14Z)/20:4(5Z,8Z,11Z,14Z)/0:0) => Coenzyme A + TG(20:4(5Z,8Z,11Z,14Z)/20:4(5Z,8Z,11Z,14Z)/22:5(7Z,10Z,13Z,16Z,19Z)); enzyme: Diacylglycerol O-acyltransferase (Dgat1)

Linked pathways
Glycolysis via Dihydroxyacetone phosphate

Proteins
Glycerol-3-phosphate dehydrogenase [NAD(+)] (Gpd1l, D3ZAP9); Glycerol-3-phosphate acyltransferase 2, mitochondrial (Gpat2, D3ZI76); 1-acylglycerol-3-phosphate O-acyltransferase 1; Lipin 2; Diacylglycerol O-acyltransferase 1 (Dgat1, Q9ERM3)

Metabolites
Arachidonyl-CoA; Clupanodonoyl-CoA; Coenzyme A; DG(20:4(5Z,8Z,11Z,14Z)/20:4(5Z,8Z,11Z,14Z)/0:0); Dihydroxyacetone phosphate; Glycerol 3-phosphate; Hydrogen Ion; LPA(20:4(5Z,8Z,11Z,14Z)/0:0); NAD; NADH; PA(20:4(5Z,8Z,11Z,14Z)/20:4(5Z,8Z,11Z,14Z)); Phosphate; TG(20:4(5Z,8Z,11Z,14Z)/20:4(5Z,8Z,11Z,14Z)/22:5(7Z,10Z,13Z,16Z,19Z)); Water

References
PMID 15057822, PMID 22673903